Starch and sucrose metabolism in Clostridium sp. MD294
Subsystem of 97138.0 (lanl/friendlyNets), a genome-scale metabolic model of Clostridium sp. MD294. It holds 7 reactions and 7 genes.
The model file names no subsystems; reactions are grouped by the subsystem or pathway that their identifiers have in BiGG, VMH, KEGG or MetaCyc, so a group may be only a fragment of its pathway.

1. maltose glucohydrolase (rxn00022_c0), EC 3.2.1.20
   Maltose + H2O => 2 D-Glucose  (cytosol)
   Genes: USF30720.1

2. Amylomaltase (maltotetraose) (rxn08127_c0), EC 2.4.1.25, 2.4.1.8, 3.2.1.20
   Maltose + Maltotetraose <=> D-Glucose + Maltopentaose  (cytosol)
   Genes: USF29578.1 or USF30974.1

3. Maltose:phosphate 1-beta-D-glucosyltransferase (rxn01132_c0), EC 2.4.1.8
   Phosphate + Maltose <=> beta-D-Glucose 1-phosphate + D-Glucose  (cytosol)
   Genes: USF28921.1

4. Amylomaltase (maltopentaose) (rxn08128_c0), EC 2.4.1.25, 2.4.1.8, 3.2.1.20
   Maltose + Maltopentaose <=> Maltohexaose + D-Glucose  (cytosol)
   Genes: USF29578.1 or USF30974.1

5. alpha,alpha-Trehalose-6-phosphate phosphoglucohydrolase (rxn00606_c0), EC 3.2.1.122, 3.2.1.93
   Trehalose 6-phosphate + H2O <=> D-glucose-6-phosphate + D-Glucose  (cytosol)
   Genes: USF31008.1

6. Amylomaltase (maltotriose) (rxn08126_c0), EC 2.4.1.25, 2.4.1.8, 3.2.1.20
   Maltose + Amylotriose <=> D-Glucose + Maltotetraose  (cytosol)
   Genes: USF29578.1 or USF30974.1

7. ATP:alpha-D-glucose-1-phosphate adenylyltransferase (rxn00695_c0), EC 2.7.7.27
   ATP + Glucose-1-phosphate => ADPglucose + PPi  (cytosol)
   Genes: USF29218.1 or USF29219.1

Genes: USF30720.1, USF29578.1, USF30974.1, USF29218.1, USF29219.1, USF28921.1, USF31008.1